One subsystem of Model Exported from COBRA Toolbox (emilpaulitz/PCM), a genome-scale metabolic model of an organism or community that the file does not name: 7 reactions and 4 genes.

1. Phosphoenolpyruvate:D-erythrose-4-phosphate C-(1-carboxyvinyl)transferase (phosphate hydrolysing, 2-carboxy-2-oxoethyl-forming), EC 2.5.1.54
   H2O, water + Phosphoenolpyruvate + Erythrose 4-phosphate => Orthophosphate + 3-Deoxy-D-arabino-heptulosonate-7-phosphate  (chloroplast)
   Genes: ATBla_1_1G30810

2. Phosphoenolpyruvate:D-erythrose-4-phosphate C-(1-carboxyvinyl)transferase (phosphate hydrolysing, 2-carboxy-2-oxoethyl-forming) (reversible), EC 2.5.1.54
   Orthophosphate + 3-Deoxy-D-arabino-heptulosonate-7-phosphate => H2O, water + Phosphoenolpyruvate + Erythrose 4-phosphate  (chloroplast)
   Genes: ATBla_1_1G30810

3. Phosphoenolpyruvate:D-erythrose-4-phosphate C-(1-carboxyvinyl)transferase (phosphate hydrolysing, 2-carboxy-2-oxoethyl-forming), EC 2.5.1.54
   H2O, water + Phosphoenolpyruvate + Erythrose 4-phosphate => Orthophosphate + 3-Deoxy-D-arabino-heptulosonate-7-phosphate  (chloroplast)
   Genes: ATBla_1_4G40410

4. Phosphoenolpyruvate:D-erythrose-4-phosphate C-(1-carboxyvinyl)transferase (phosphate hydrolysing, 2-carboxy-2-oxoethyl-forming) (reversible), EC 2.5.1.54
   Orthophosphate + 3-Deoxy-D-arabino-heptulosonate-7-phosphate => H2O, water + Phosphoenolpyruvate + Erythrose 4-phosphate  (chloroplast)
   Genes: ATBla_1_4G40410

5. Phosphoenolpyruvate:D-erythrose-4-phosphate C-(1-carboxyvinyl)transferase (phosphate hydrolysing, 2-carboxy-2-oxoethyl-forming), EC 2.5.1.54
   H2O, water + Phosphoenolpyruvate + Erythrose 4-phosphate => Orthophosphate + 3-Deoxy-D-arabino-heptulosonate-7-phosphate  (chloroplast)
   Genes: ATBla_1_4G46870

6. Phosphoenolpyruvate:D-erythrose-4-phosphate C-(1-carboxyvinyl)transferase (phosphate hydrolysing, 2-carboxy-2-oxoethyl-forming) (reversible), EC 2.5.1.54
   Orthophosphate + 3-Deoxy-D-arabino-heptulosonate-7-phosphate => H2O, water + Phosphoenolpyruvate + Erythrose 4-phosphate  (chloroplast)
   Genes: ATBla_1_4G46870

7. 2-Dehydro-3-deoxy-D-arabino-heptonate 7-phosphate phosphate-lyase (cyclyzing), EC 4.2.3.4
   3-Deoxy-D-arabino-heptulosonate-7-phosphate => Orthophosphate + 3-Dehydroquinate  (chloroplast)
   Genes: ATBla_1_5G64880

Subsystem: MetaCyc:3-dehydroquinate biosynthesis I